One subsystem of L_lactis_310 (DriesClose/Validation-PaRMMoSaHN), a genome-scale metabolic model of an organism or community that the file does not name: 25 reactions and 10 genes.

1. Ethanol:NAD+ oxidoreductase, EC 1.1.1.1
   NAD + Ethanol <-> H+ + NADH + Acetaldehyde  (cytosol)
   Genes: MAHDIM_12250
   KEGG R00754; MetaNetX MNXR95725

2. (2R,3S)-3-methylmalate:NAD+ oxidoreductase, EC 1.1.1.85
   NAD + D-erythro-3-Methylmalate -> CO2 + NADH + 2-Oxobutyrate  (cytosol)
   Genes: MAHDIM_03780 or MAHDIM_06870
   KEGG R00994; MetaNetX MNXR106779

3. Glycerol:NAD+ oxidoreductase, EC 1.1.1.1
   NAD + Glycerol <-> H+ + NADH + D-Glyceraldehyde  (cytosol)
   Genes: MAHDIM_01965 or MAHDIM_02315 or MAHDIM_10890 or MAHDIM_12250
   KEGG R01036; MetaNetX MNXR95709

4. acetyl-CoA:3-methyl-2-oxobutanoate C-acetyltransferase (thioester-hydrolysing, carboxymethyl-forming), EC 2.3.3.13, 4.1.3.12
   H2O + Acetyl-CoA + 3-Methyl-2-oxobutanoate -> H+ + CoA + 2-Isopropylmalate  (cytosol)
   Genes: MAHDIM_06865
   KEGG R01213; MetaNetX MNXR100879

5. 2-Isopropylmalate hydro-lyase, EC 4.2.1.33
   2-Isopropylmalate <-> H2O + 2-Isopropylmaleate  (cytosol)
   Genes: MAHDIM_06875 and MAHDIM_06880
   KEGG R03968; MetaNetX MNXR100826

6. 3-Isopropylmalate hydro-lyase, EC 4.2.1.33
   3-Isopropylmalate <-> H2O + 2-Isopropylmaleate  (cytosol)
   Genes: MAHDIM_06875 and MAHDIM_06880
   KEGG R04001; MetaNetX MNXR100827

7. 3-isopropylmalate dehydratase, EC 4.2.1.33
   2-Isopropylmalate <-> 3-Isopropylmalate  (cytosol)
   Genes: MAHDIM_06875 and MAHDIM_06880
   KEGG R10170; MetaNetX MNXR113536

8. 3-Isopropylmalate:NAD+ oxidoreductase, EC 1.1.1.85
   NAD + 3-Isopropylmalate <-> H+ + NADH + 2-isopropyl-3-oxosuccinate  (cytosol)
   Genes: MAHDIM_03780 or MAHDIM_06870
   KEGG R04426; MetaNetX MNXR100878

9. 3-isopropylmalate dehydrogenase, EC 1.1.1.85
   NAD + 3-Isopropylmalate -> CO2 + NADH + 4MOP  (cytosol)
   Genes: MAHDIM_03780 or MAHDIM_06870
   KEGG R10052; MetaNetX MNXR113436

10. Retinol:NAD+ oxidoreductase, EC 1.1.1.1
   NAD + Retinol <-> H+ + NADH + Retinal  (cytosol)
   Genes: MAHDIM_00735 or MAHDIM_12250
   KEGG R02124; MetaNetX MNXR103439

11. Propane-1,3-diol:NAD+ 1-oxidoreductase, EC 1.1.1.1
   H+ + NADH + Propanal <-> NAD + Optal  (cytosol)
   Genes: MAHDIM_12250
   KEGG R02377; MetaNetX MNXR95727

12. Phenylethylalcohol:NAD+ oxidoreductase, EC 1.1.1.1
   NAD + 2-phenylethanol <-> H+ + NADH + alpha-Tolualdehyde  (cytosol)
   Genes: MAHDIM_12250
   KEGG R02611; MetaNetX MNXR95722

13. (3S)-3-Methyl-2-oxopentanoate carboxy-lyase, EC 4.1.1.72
   H+ + 3MOP -> CO2 + 2-Methylbutanal  (cytosol)
   KEGG R03894; MetaNetX MNXR94925

14. 4-Hydroxyphenylethanol:NAD+ oxidoreductase, EC 1.1.1.1
   NAD + Tyrosol <-> H+ + NADH + 4-Hydroxyphenylacetaldehyde  (cytosol)
   Genes: MAHDIM_12250
   KEGG R04304; MetaNetX MNXR108795

15. rxn03282, EC 1.1.1.1
   NAD + 5beta-Cholestane-3alpha,7alpha,26-triol <-> H+ + NADH + 3alpha,7alpha-Dihydroxy-5beta-cholestan-26-al  (cytosol)
   Genes: MAHDIM_12250
   KEGG R04805; MetaNetX MNXR109129

16. 3,4-Dihydroxyphenylethyleneglycol:NAD+ oxidoreductase, EC 1.1.1.1
   NAD + 3,4-Dihydroxyphenylethyleneglycol <-> H+ + NADH + 3,4-Dihydroxymandelaldehyde  (cytosol)
   Genes: MAHDIM_12250
   KEGG R04880; MetaNetX MNXR94833

17. 3-Methylbutanol:NAD(P) oxidoreductase, EC 1.1.1.1
   NAD + Isoamyl alcohol <-> H+ + NADH + 3-Methylbutanal  (cytosol)
   Genes: MAHDIM_12250
   MetaNetX MNXR95720

18. 1-hydroxymethylnaphthalene:NAD+ oxidoreductase, EC 1.1.1.1
   NAD + 1-Naphthalenemethanol <-> H+ + NADH + 1-Naphthaldehyde  (cytosol)
   Genes: MAHDIM_12250
   KEGG R06917; MetaNetX MNXR110642

19. (2-naphthyl)methanol:NAD+ oxidoreductase, EC 1.1.1.1
   NAD + (2-Naphthyl)methanol <-> H+ + NADH + 2-Naphthaldehyde  (cytosol)
   Genes: MAHDIM_12250
   KEGG R06927; MetaNetX MNXR110652

20. Trichloroethanol:NAD+ oxidoreductase, EC 1.1.1.1
   H+ + NADH + Chloral hydrate -> H2O + NAD + Trichloroethanol  (cytosol)
   Genes: MAHDIM_12250
   KEGG R07105; MetaNetX MNXR110813

21. alcophosphamide:NAD+ oxidoreductase, EC 1.1.1.1
   H+ + NADH + Aldophosphamide <-> NAD + Alcophosphamide  (cytosol)
   Genes: MAHDIM_12250
   KEGG R08281; MetaNetX MNXR111836

22. 2-phenyl-1,3-propanediol monocarbamate:NAD+ oxidoreductase, EC 1.1.1.1
   NAD + 2-Phenyl-1,3-propanediol monocarbamate <-> H+ + NADH + 3-Carbamoyl-2-phenylpropionaldehyde  (cytosol)
   Genes: MAHDIM_12250
   KEGG R08306; MetaNetX MNXR111858

23. 4-hydroxy-5-phenyltetrahydro-1,3-oxazin-2-one:NAD+ oxidoreductase, EC 1.1.1.1
   NAD + 4-Hydroxy-5-phenyltetrahydro-1,3-oxazin-2-one <-> H+ + NADH + 5-Phenyl-1,3-oxazinane-2,4-dione  (cytosol)
   Genes: MAHDIM_12250
   KEGG R08310; MetaNetX MNXR111862

24. trans-3-Chloro-2-propene-1-ol:NAD+ oxidoreductase, EC 1.1.1.1
   NAD + trans-3-Chloro-2-propene-1-ol <-> H+ + NADH + 3-Chloroallyl aldehyde  (cytosol)
   Genes: MAHDIM_12250
   KEGG R05233; MetaNetX MNXR109409

25. cis-3-Chloro-2-propene-1-ol:NAD+ oxidoreductase, EC 1.1.1.1
   NAD + cis-3-Chloro-2-propene-1-ol <-> H+ + NADH + cis-3-Chloroallyl aldehyde  (cytosol)
   Genes: MAHDIM_12250
   KEGG R05234; MetaNetX MNXR109410

Subsystem: 3-methylbutanol biosynthesis (engineered)